# Cardiolipin Biosynthesis CL(14:0/20:4(5Z,8Z,11Z,14Z)/14:0/20:2(11Z,14Z)) (SMP0276449)

Organism: Mus musculus
Category: Metabolite Pathway / Metabolic

## Summary
Cardiolipin (CL) is an important component of the inner mitochondrial membrane where it constitutes about 20% of the total lipid composition. It is essential for the optimal function of numerous enzymes that are involved in mitochondrial energy metabolism (Wikipedia). Cardiolipin biosynthesis occurs mainly in the mitochondria, but there also exists an alternative synthesis route for CDP-diacylglycerol that takes place in the endoplasmic reticulum. This second route may supplement this pathway. All membrane-localized enzymes are coloured dark green in the image. First, dihydroxyacetone phosphate (or glycerone phosphate) from glycolysis is used by the cytosolic enzyme glycerol-3-phosphate dehydrogenase [NAD(+)] to synthesize sn-glycerol 3-phosphate. Second, the mitochondrial outer membrane enzyme glycerol-3-phosphate acyltransferase esterifies an acyl-group to the sn-1 position of sn-glycerol 3-phosphate to form 1-acyl-sn-glycerol 3-phosphate (lysophosphatidic acid or LPA). Third, the enzyme 1-acyl-sn-glycerol-3-phosphate acyltransferase converts LPA into phosphatidic acid (PA or 1,2-diacyl-sn-glycerol 3-phosphate) by esterifying an acyl-group to the sn-2 position of the glycerol backbone. PA is then transferred to the inner mitochondrial membrane to continue cardiolipin synthesis. Fourth, magnesium-dependent phosphatidate cytidylyltransferase catalyzes the conversion of PA into CDP-diacylglycerol. Fifth, CDP-diacylglycerol--glycerol-3-phosphate 3-phosphatidyltransferase synthesizes phosphatidylglycerophosphate (PGP). Sixth, phosphatidylglycerophosphatase and protein-tyrosine phosphatase dephosphorylates PGP to form phosphatidylglycerol (PG). Last, cardiolipin synthase catalyzes the synthesis of cardiolipin by transferring a phosphatidyl group from a second CDP-diacylglycerol to PG. It requires a divalent metal cation cofactor.

## Reactions among these elements
1. Dihydroxyacetone phosphate + NADH => Glycerol 3-phosphate + NAD; enzyme: Glycerol-3-phosphate dehydrogenase [NAD(+)], cytoplasmic (Gpd1)
2. CDP-DG(14:0/20:4(5Z,8Z,11Z,14Z)) + Glycerol 3-phosphate => PGP(14:0/20:4(5Z,8Z,11Z,14Z)) + Cytidine monophosphate; enzyme: CDP-diacylglycerol--glycerol-3-phosphate 3-phosphatidyltransferase, mitochondrial
3. Tetradecanoyl-CoA  + Glycerol 3-phosphate => Coenzyme A + LysoPA(14:0/0:0); enzyme: Glycerol-3-phosphate acyltransferase (Gpam), glycerol-3-phosphate acyltransferase
4. LysoPA(14:0/0:0) + Arachidonyl-CoA => Coenzyme A + PA(14:0/20:4(5Z,8Z,11Z,14Z)); enzyme: 1-Acyl-sn-glycerol-3-phosphate acyltransferase epsilon

## Proteins
Glycerol-3-phosphate dehydrogenase [NAD(+)], cytoplasmic (Gpd1, P13707); Glycerol-3-phosphate dehydrogenase [NAD(+)], cytoplasmic (Gpd1, Q5DTS5); 1-Acyl-sn-glycerol-3-phosphate acyltransferase epsilon (Agpat5, Q9D1E8); 1-acyl-sn-glycerol-3-phosphate acyltransferase epsilon (Agpat5, Q8CGN6); Phosphatidate cytidylyltransferase 2 (Cds2, Q99L43); Phosphatidate cytidylyltransferase 2 (Cds2, Q6NSU1); CDP-diacylglycerol--glycerol-3-phosphate 3-phosphatidyltransferase, mitochondrial (Pgs1, Q8BHF7); CDP-diacylglycerol--glycerol-3-phosphate 3-phosphatidyltransferase, mitochondrial (Pgs1, Q8R4R7); Phosphatidylglycerophosphatase and protein-tyrosine phosphatase 1 (Ptpmt1, Q66GT5); Phosphatidylglycerophosphatase and protein-tyrosine phosphatase 1 (Ptpmt1, Q9D622); Glycerol-3-phosphate acyltransferase; Cardiolipin synthase

## Genes in the diagram
Gpam, Crls1

## Metabolites
Arachidonyl-CoA; CDP-DG(14:0/20:4(5Z,8Z,11Z,14Z)); Coenzyme A; Cytidine monophosphate; Cytidine triphosphate; Dihydroxyacetone phosphate; Glycerol 3-phosphate; Hydrogen Ion; LysoPA(14:0/0:0); NAD; NADH; PA(14:0/20:4(5Z,8Z,11Z,14Z)); PG(16:0/16:0); PGP(14:0/20:4(5Z,8Z,11Z,14Z)); Phosphate; Pyrophosphate; Tetradecanoyl-CoA ; Water

## References
PMID 3027100, PMID 3755721, PMID 3015943, PMID 1721057, PMID 16682971, PMID 16141072